Organism: Wolinella succinogenes
Category: Metabolite Pathway / Metabolic
Propagated by homology from SMP0002076

Description:
Most bacteria, including Escherichia coli, are composed of murein which protects and stabilizes the cell wall. Over half of the murein is broken down by Escherichia coli and recycled for the next generation. The main muropeptide is GlcNAc-anhydro-N-acetylmuramic acid (anhMurNAc)-l-Ala-γ-d-Glu-meso-Dap-d-Ala which enters the cytoplasm by AmpG protein. The peptide is then released from the muropeptide. 1,6-Anhydro-N-acetylmuramic acid (anhMurNAc) is recycled by its conversion to N-acetylglucosamine-phosphate (GlcNAc-P). The sugar is phosphorylated by anhydro-N-acetylmuramic acid kinase (AnmK) to produce MurNAc-P. Etherase cleaves MurNAc-P to produce N-acetyl-D-glucosamine 6-phosphate. The product can undergo further degradation or be recycled into peptidoglycan monomers. The pathway's final product is a peptidoglycan biosynthesis precursor, UDP-N-acetyl-α-D-muramate. The enzyme muropeptide ligase (mpl), attaches the recovered Ala-Glu-DAP tripeptide to the precursor UDP-N-acetyl-α-D-muramate to return to the peptide to the peptidoglycan biosynthetic pathway to synthesize the cell wall.

Pathway: 1,6-Anhydro-N-acetylmuramic Acid Recycling (SMP0681799)